# Cardiolipin Biosynthesis CL(16:1(9Z)/20:4(5Z,8Z,11Z,14Z)/20:4(5Z,8Z,11Z,14Z)/18:2(9Z,12Z)) (SMP0077989, PW079005)

Organism: Bos taurus
Category: Metabolic

## Description
Cardiolipin (CL) is an important component of the inner mitochondrial membrane where it constitutes about 20% of the total lipid composition. It is essential for the optimal function of numerous enzymes that are involved in mitochondrial energy metabolism. (Wikipedia) Cardiolipin biosynthesis occurs mainly in the mitochondria, but there also exists an alternative synthesis route for CDP-diacylglycerol that takes place in the endoplasmic reticulum. This second route may supplement this pathway. All membrane-localized enzymes are coloured dark green in the image. First, dihydroxyacetone phosphate (or glycerone phosphate) from glycolysis is used by the cytosolic enzyme glycerol-3-phosphate dehydrogenase [NAD(+)] to synthesize sn-glycerol 3-phosphate. Second, the mitochondrial outer membrane enzyme glycerol-3-phosphate acyltransferase esterifies an acyl-group to the sn-1 position of sn-glycerol 3-phosphate to form 1-acyl-sn-glycerol 3-phosphate (lysophosphatidic acid or LPA). Third, the enzyme 1-acyl-sn-glycerol-3-phosphate acyltransferase converts LPA into phosphatidic acid (PA or 1,2-diacyl-sn-glycerol 3-phosphate) by esterifying an acyl-group to the sn-2 position of the glycerol backbone. PA is then transferred to the inner mitochondrial membrane to continue cardiolipin synthesis. Fourth, magnesium-dependent phosphatidate cytidylyltransferase catalyzes the conversion of PA into CDP-diacylglycerol. Fifth, CDP-diacylglycerol--glycerol-3-phosphate 3-phosphatidyltransferase synthesizes phosphatidylglycerophosphate (PGP). Sixth, phosphatidylglycerophosphatase and protein-tyrosine phosphatase dephosphorylates PGP to form phosphatidylglycerol (PG). Last, cardiolipin synthase catalyzes the synthesis of cardiolipin by transferring a phosphatidyl group from a second CDP-diacylglycerol to PG. It requires a divalent metal cation cofactor.

## Reactions and transport
1. NADH + Dihydroxyacetone phosphate + Hydrogen Ion => NAD + Glycerol 3-phosphate; catalyst: Glycerol-3-phosphate dehydrogenase [NAD(+)], cytoplasmic (GPD1)
2. Palmitoleyl-CoA + Glycerol 3-phosphate => Coenzyme A + LPA(16:1(9Z)/0:0); catalyst: Dihydroxyacetone phosphate acyltransferase (GNPAT)
3. LPA(16:1(9Z)/0:0) + Arachidonyl-CoA => Coenzyme A + PA(16:1(9Z)/20:4(5Z,8Z,11Z,14Z)); catalyst: 1-acyl-sn-glycerol-3-phosphate acyltransferase delta (AGPAT4)
4. Transport: PA(16:1(9Z)/20:4(5Z,8Z,11Z,14Z)) [Mitochondrial Outer Membrane] => PA(16:1(9Z)/20:4(5Z,8Z,11Z,14Z)) [Mitochondrial Inner Membrane]
5. Cytidine triphosphate + PA(16:1(9Z)/20:4(5Z,8Z,11Z,14Z)) => Pyrophosphate + CDP-DG(16:1(9Z)/20:4(5Z,8Z,11Z,14Z)); catalyst: Phosphatidate cytidylyltransferase 2 (CDS2); EC 2.7.7.41
6. CDP-DG(16:1(9Z)/20:4(5Z,8Z,11Z,14Z)) + Glycerol 3-phosphate => Cytidine monophosphate + PGP(16:1(9Z)/20:4(5Z,8Z,11Z,14Z)); catalyst: CDP-diacylglycerol--glycerol-3-phosphate 3-phosphatidyltransferase, mitochondrial (PGS1); EC 2.7.8.5
7. Water + PGP(16:1(9Z)/20:4(5Z,8Z,11Z,14Z)) => Phosphate + PG(16:1(9Z)/20:4(5Z,8Z,11Z,14Z)); catalyst: Protein tyrosine phosphatase, mitochondrial 1 (PTPMT1)
8. CDP-DG(20:4(5Z,8Z,11Z,14Z)/18:2(9Z,12Z)) + PG(16:1(9Z)/20:4(5Z,8Z,11Z,14Z)) => Cytidine monophosphate + CL(16:1(9Z)/20:4(5Z,8Z,11Z,14Z)/20:4(5Z,8Z,11Z,14Z)/18:2(9Z,12Z)); catalyst: CRLS1 protein (CRLS1)

## Linked pathways
Glycolysis via Dihydroxyacetone phosphate

## Proteins
Glycerol-3-phosphate dehydrogenase [NAD(+)], cytoplasmic (GPD1, Q5EA88); Phosphatidate cytidylyltransferase 2 (CDS2, A0JNC1); Dihydroxyacetone phosphate acyltransferase (GNPAT, A4IF87); CDP-diacylglycerol--glycerol-3-phosphate 3-phosphatidyltransferase, mitochondrial (PGS1, Q2KJ28); CRLS1 protein (CRLS1, A5PJS7); Protein tyrosine phosphatase, mitochondrial 1 (PTPMT1, Q2NKZ7); 1-acyl-sn-glycerol-3-phosphate acyltransferase delta (AGPAT4, Q5E9R2)

## Metabolites
Arachidonyl-CoA; CDP-DG(16:1(9Z)/20:4(5Z,8Z,11Z,14Z)); CDP-DG(20:4(5Z,8Z,11Z,14Z)/18:2(9Z,12Z)); CL(16:1(9Z)/20:4(5Z,8Z,11Z,14Z)/20:4(5Z,8Z,11Z,14Z)/18:2(9Z,12Z)); Coenzyme A; Cytidine monophosphate; Cytidine triphosphate; Dihydroxyacetone phosphate; Glycerol 3-phosphate; Hydrogen Ion; LPA(16:1(9Z)/0:0); NAD; NADH; PA(16:1(9Z)/20:4(5Z,8Z,11Z,14Z)); PG(16:1(9Z)/20:4(5Z,8Z,11Z,14Z)); PGP(16:1(9Z)/20:4(5Z,8Z,11Z,14Z)); Palmitoleyl-CoA; Phosphate; Pyrophosphate; Water